blankName (saracardoso/Metabolic_Models): Protein assembly
Organism: Homo sapiens
24 reactions and 13 genes.

- 1827 ATP + 13 glycyl-tRNA(gly) + 1828 H2O + 63 L-alanyl-tRNA(ala) + 27 L-arginyl-tRNA(arg) + 17 L-asparaginyl-tRNA(asn) + 36 L-aspartyl-tRNA(asp) + 35 L-cysteinyl-tRNA(cys) + 20 L-glutaminyl-tRNA(gln) + 62 L-glutamyl-tRNA(glu) + 16 L-histidyl-tRNA(his) + 9 L-isoleucyl-tRNA(ile) + 64 L-leucyl-tRNA(leu) + 60 L-lysyl-tRNA(lys) + 7 L-methionyl-tRNA(met) + 35 L-phenylalanyl-tRNA(phe) + 24 L-prolyl-tRNA(pro) + 28 L-seryl-tRNA(ser) + 29 L-threonyl-tRNA(thr) + 2 L-tryptophanyl-tRNA(trp) + 19 L-tyrosyl-tRNA(tyr) + 43 L-valyl-tRNA(val) → 1827 ADP + albumin + 2425 H+ + 1827 Pi + 63 tRNA(ala) + 27 tRNA(arg) + 17 tRNA(asn) + 36 tRNA(asp) + 35 tRNA(cys) + 20 tRNA(gln) + 62 tRNA(glu) + 13 tRNA(gly) + 16 tRNA(his) + 9 tRNA(ile) + 64 tRNA(leu) + 60 tRNA(lys) + 7 tRNA(met) + 35 tRNA(phe) + 24 tRNA(pro) + 28 tRNA(ser) + 29 tRNA(thr) + 2 tRNA(trp) + 19 tRNA(tyr) + 43 tRNA(val) in the cytosol. MAR05151, encoded by ALB. Closed in the default model.
- 1269 ATP + 16 glycyl-tRNA(gly) + 1270 H2O + 34 L-alanyl-tRNA(ala) + 16 L-arginyl-tRNA(arg) + 19 L-asparaginyl-tRNA(asn) + 25 L-aspartyl-tRNA(asp) + 3 L-cysteinyl-tRNA(cys) + 17 L-glutaminyl-tRNA(gln) + 29 L-glutamyl-tRNA(glu) + 9 L-histidyl-tRNA(his) + 20 L-isoleucyl-tRNA(ile) + 59 L-leucyl-tRNA(leu) + 26 L-lysyl-tRNA(lys) + 14 L-methionyl-tRNA(met) + 25 L-phenylalanyl-tRNA(phe) + 16 L-prolyl-tRNA(pro) + 30 L-seryl-tRNA(ser) + 29 L-threonyl-tRNA(thr) + 3 L-tryptophanyl-tRNA(trp) + 9 L-tyrosyl-tRNA(tyr) + 24 L-valyl-tRNA(val) → 1269 ADP + antichymotrypsin + 1680 H+ + 1269 Pi + 34 tRNA(ala) + 16 tRNA(arg) + 19 tRNA(asn) + 25 tRNA(asp) + 3 tRNA(cys) + 17 tRNA(gln) + 29 tRNA(glu) + 16 tRNA(gly) + 9 tRNA(his) + 20 tRNA(ile) + 59 tRNA(leu) + 26 tRNA(lys) + 14 tRNA(met) + 25 tRNA(phe) + 16 tRNA(pro) + 30 tRNA(ser) + 29 tRNA(thr) + 3 tRNA(trp) + 9 tRNA(tyr) + 24 tRNA(val) in the cytosol. MAR05152, encoded by SERPINA3. Closed in the default model.
- 1254 ATP + 24 glycyl-tRNA(gly) + 1255 H2O + 26 L-alanyl-tRNA(ala) + 7 L-arginyl-tRNA(arg) + 19 L-asparaginyl-tRNA(asn) + 24 L-aspartyl-tRNA(asp) + 3 L-cysteinyl-tRNA(cys) + 18 L-glutaminyl-tRNA(gln) + 32 L-glutamyl-tRNA(glu) + 13 L-histidyl-tRNA(his) + 20 L-isoleucyl-tRNA(ile) + 51 L-leucyl-tRNA(leu) + 34 L-lysyl-tRNA(lys) + 10 L-methionyl-tRNA(met) + 27 L-phenylalanyl-tRNA(phe) + 19 L-prolyl-tRNA(pro) + 25 L-seryl-tRNA(ser) + 30 L-threonyl-tRNA(thr) + 3 L-tryptophanyl-tRNA(trp) + 6 L-tyrosyl-tRNA(tyr) + 27 L-valyl-tRNA(val) → 1254 ADP + antitrypsin + 1657 H+ + 1254 Pi + 26 tRNA(ala) + 7 tRNA(arg) + 19 tRNA(asn) + 24 tRNA(asp) + 3 tRNA(cys) + 18 tRNA(gln) + 32 tRNA(glu) + 24 tRNA(gly) + 13 tRNA(his) + 20 tRNA(ile) + 51 tRNA(leu) + 34 tRNA(lys) + 10 tRNA(met) + 27 tRNA(phe) + 19 tRNA(pro) + 25 tRNA(ser) + 30 tRNA(thr) + 3 tRNA(trp) + 6 tRNA(tyr) + 27 tRNA(val) in the cytosol. MAR05153, encoded by SERPINA1. Closed in the default model.
- 13683 ATP + 207 glycyl-tRNA(gly) + 13684 H2O + 275 L-alanyl-tRNA(ala) + 150 L-arginyl-tRNA(arg) + 247 L-asparaginyl-tRNA(asn) + 233 L-aspartyl-tRNA(asp) + 25 L-cysteinyl-tRNA(cys) + 230 L-glutaminyl-tRNA(gln) + 298 L-glutamyl-tRNA(glu) + 115 L-histidyl-tRNA(his) + 285 L-isoleucyl-tRNA(ile) + 533 L-leucyl-tRNA(leu) + 357 L-lysyl-tRNA(lys) + 79 L-methionyl-tRNA(met) + 224 L-phenylalanyl-tRNA(phe) + 171 L-prolyl-tRNA(pro) + 392 L-seryl-tRNA(ser) + 300 L-threonyl-tRNA(thr) + 37 L-tryptophanyl-tRNA(trp) + 151 L-tyrosyl-tRNA(tyr) + 252 L-valyl-tRNA(val) → 13683 ADP + apoB100 + 18220 H+ + 13683 Pi + 275 tRNA(ala) + 150 tRNA(arg) + 247 tRNA(asn) + 233 tRNA(asp) + 25 tRNA(cys) + 230 tRNA(gln) + 298 tRNA(glu) + 207 tRNA(gly) + 115 tRNA(his) + 285 tRNA(ile) + 533 tRNA(leu) + 357 tRNA(lys) + 79 tRNA(met) + 224 tRNA(phe) + 171 tRNA(pro) + 392 tRNA(ser) + 300 tRNA(thr) + 37 tRNA(trp) + 151 tRNA(tyr) + 252 tRNA(val) in the cytosol. MAR05154, encoded by APOB. Closed in the default model.
- 372 ATP + 6 glycyl-tRNA(gly) + 373 H2O + 11 L-alanyl-tRNA(ala) + 9 L-arginyl-tRNA(arg) + L-asparaginyl-tRNA(asn) + 8 L-aspartyl-tRNA(asp) + 2 L-cysteinyl-tRNA(cys) + 7 L-glutaminyl-tRNA(gln) + 5 L-glutamyl-tRNA(glu) + L-histidyl-tRNA(his) + 4 L-isoleucyl-tRNA(ile) + 20 L-leucyl-tRNA(leu) + 4 L-lysyl-tRNA(lys) + 5 L-methionyl-tRNA(met) + 3 L-phenylalanyl-tRNA(phe) + 9 L-prolyl-tRNA(pro) + 8 L-seryl-tRNA(ser) + 6 L-threonyl-tRNA(thr) + 4 L-tyrosyl-tRNA(tyr) + 11 L-valyl-tRNA(val) → 372 ADP + apo-[ACP] + 496 H+ + 372 Pi + 11 tRNA(ala) + 9 tRNA(arg) + tRNA(asn) + 8 tRNA(asp) + 2 tRNA(cys) + 7 tRNA(gln) + 5 tRNA(glu) + 6 tRNA(gly) + tRNA(his) + 4 tRNA(ile) + 20 tRNA(leu) + 4 tRNA(lys) + 5 tRNA(met) + 3 tRNA(phe) + 9 tRNA(pro) + 8 tRNA(ser) + 6 tRNA(thr) + 4 tRNA(tyr) + 11 tRNA(val) in the cytosol. MAR05155, no gene assigned. Closed in the default model.
- 261 ATP + 3 glycyl-tRNA(gly) + 262 H2O + 3 L-alanyl-tRNA(ala) + L-arginyl-tRNA(arg) + L-asparaginyl-tRNA(asn) + 13 L-aspartyl-tRNA(asp) + L-cysteinyl-tRNA(cys) + 3 L-glutaminyl-tRNA(gln) + 9 L-glutamyl-tRNA(glu) + L-histidyl-tRNA(his) + 8 L-isoleucyl-tRNA(ile) + 10 L-leucyl-tRNA(leu) + 7 L-lysyl-tRNA(lys) + 5 L-methionyl-tRNA(met) + 3 L-phenylalanyl-tRNA(phe) + 5 L-prolyl-tRNA(pro) + 3 L-seryl-tRNA(ser) + L-threonyl-tRNA(thr) + 4 L-tyrosyl-tRNA(tyr) + 6 L-valyl-tRNA(val) → 261 ADP + 334 H+ + mitoApo-[ACP] + 261 Pi + 3 tRNA(ala) + tRNA(arg) + tRNA(asn) + 13 tRNA(asp) + tRNA(cys) + 3 tRNA(gln) + 9 tRNA(glu) + 3 tRNA(gly) + tRNA(his) + 8 tRNA(ile) + 10 tRNA(leu) + 7 tRNA(lys) + 5 tRNA(met) + 3 tRNA(phe) + 5 tRNA(pro) + 3 tRNA(ser) + tRNA(thr) + 4 tRNA(tyr) + 6 tRNA(val) in the cytosol. MAR05156, no gene assigned. Closed in the default model.
- 249 ATP + 3 glycyl-tRNA(gly) + 250 H2O + 5 L-alanyl-tRNA(ala) + 4 L-arginyl-tRNA(arg) + L-asparaginyl-tRNA(asn) + 4 L-aspartyl-tRNA(asp) + 3 L-glutaminyl-tRNA(gln) + 8 L-glutamyl-tRNA(glu) + 4 L-isoleucyl-tRNA(ile) + 12 L-leucyl-tRNA(leu) + 9 L-lysyl-tRNA(lys) + 2 L-methionyl-tRNA(met) + 4 L-phenylalanyl-tRNA(phe) + 4 L-prolyl-tRNA(pro) + 9 L-seryl-tRNA(ser) + 3 L-threonyl-tRNA(thr) + L-tryptophanyl-tRNA(trp) + 7 L-valyl-tRNA(val) → 249 ADP + apoC1 + 333 H+ + 249 Pi + 5 tRNA(ala) + 4 tRNA(arg) + tRNA(asn) + 4 tRNA(asp) + 3 tRNA(gln) + 8 tRNA(glu) + 3 tRNA(gly) + 4 tRNA(ile) + 12 tRNA(leu) + 9 tRNA(lys) + 2 tRNA(met) + 4 tRNA(phe) + 4 tRNA(pro) + 9 tRNA(ser) + 3 tRNA(thr) + tRNA(trp) + 7 tRNA(val) in the cytosol. MAR05157, encoded by APOC1. Closed in the default model.
- 303 ATP + 5 glycyl-tRNA(gly) + 304 H2O + 7 L-alanyl-tRNA(ala) + 2 L-arginyl-tRNA(arg) + L-asparaginyl-tRNA(asn) + 4 L-aspartyl-tRNA(asp) + 8 L-glutaminyl-tRNA(gln) + 8 L-glutamyl-tRNA(glu) + L-isoleucyl-tRNA(ile) + 15 L-leucyl-tRNA(leu) + 6 L-lysyl-tRNA(lys) + 3 L-methionyl-tRNA(met) + 4 L-phenylalanyl-tRNA(phe) + 5 L-prolyl-tRNA(pro) + 9 L-seryl-tRNA(ser) + 10 L-threonyl-tRNA(thr) + L-tryptophanyl-tRNA(trp) + 5 L-tyrosyl-tRNA(tyr) + 7 L-valyl-tRNA(val) → 303 ADP + apoC2 + 400 H+ + 303 Pi + 7 tRNA(ala) + 2 tRNA(arg) + tRNA(asn) + 4 tRNA(asp) + 8 tRNA(gln) + 8 tRNA(glu) + 5 tRNA(gly) + tRNA(ile) + 15 tRNA(leu) + 6 tRNA(lys) + 3 tRNA(met) + 4 tRNA(phe) + 5 tRNA(pro) + 9 tRNA(ser) + 10 tRNA(thr) + tRNA(trp) + 5 tRNA(tyr) + 7 tRNA(val) in the cytosol. MAR05158, encoded by APOC2. Closed in the default model.
- 297 ATP + 3 glycyl-tRNA(gly) + 298 H2O + 15 L-alanyl-tRNA(ala) + 4 L-arginyl-tRNA(arg) + 7 L-aspartyl-tRNA(asp) + 6 L-glutaminyl-tRNA(gln) + 5 L-glutamyl-tRNA(glu) + L-histidyl-tRNA(his) + 11 L-leucyl-tRNA(leu) + 6 L-lysyl-tRNA(lys) + 3 L-methionyl-tRNA(met) + 4 L-phenylalanyl-tRNA(phe) + 3 L-prolyl-tRNA(pro) + 12 L-seryl-tRNA(ser) + 5 L-threonyl-tRNA(thr) + 3 L-tryptophanyl-tRNA(trp) + 2 L-tyrosyl-tRNA(tyr) + 9 L-valyl-tRNA(val) → 297 ADP + apoC3 + 394 H+ + 297 Pi + 15 tRNA(ala) + 4 tRNA(arg) + 7 tRNA(asp) + 6 tRNA(gln) + 5 tRNA(glu) + 3 tRNA(gly) + tRNA(his) + 11 tRNA(leu) + 6 tRNA(lys) + 3 tRNA(met) + 4 tRNA(phe) + 3 tRNA(pro) + 12 tRNA(ser) + 5 tRNA(thr) + 3 tRNA(trp) + 2 tRNA(tyr) + 9 tRNA(val) in the cytosol. MAR05159, encoded by APOC3. Closed in the default model.
- 8022 ATP + 262 glycyl-tRNA(gly) + 8023 H2O + 134 L-alanyl-tRNA(ala) + 134 L-arginyl-tRNA(arg) + 138 L-asparaginyl-tRNA(asn) + 176 L-aspartyl-tRNA(asp) + 48 L-cysteinyl-tRNA(cys) + 110 L-glutaminyl-tRNA(gln) + 186 L-glutamyl-tRNA(glu) + 62 L-histidyl-tRNA(his) + 104 L-isoleucyl-tRNA(ile) + 166 L-leucyl-tRNA(leu) + 154 L-lysyl-tRNA(lys) + 48 L-methionyl-tRNA(met) + 98 L-phenylalanyl-tRNA(phe) + 114 L-prolyl-tRNA(pro) + 278 L-seryl-tRNA(ser) + 182 L-threonyl-tRNA(thr) + 60 L-tryptophanyl-tRNA(trp) + 98 L-tyrosyl-tRNA(tyr) + 122 L-valyl-tRNA(val) → 8022 ADP + fibrinogen + 10622 H+ + 8022 Pi + 134 tRNA(ala) + 134 tRNA(arg) + 138 tRNA(asn) + 176 tRNA(asp) + 48 tRNA(cys) + 110 tRNA(gln) + 186 tRNA(glu) + 262 tRNA(gly) + 62 tRNA(his) + 104 tRNA(ile) + 166 tRNA(leu) + 154 tRNA(lys) + 48 tRNA(met) + 98 tRNA(phe) + 114 tRNA(pro) + 278 tRNA(ser) + 182 tRNA(thr) + 60 tRNA(trp) + 98 tRNA(tyr) + 122 tRNA(val) in the cytosol. MAR05160, encoded by FGA. Closed in the default model.
- 1218 ATP + 31 glycyl-tRNA(gly) + 1219 H2O + 30 L-alanyl-tRNA(ala) + 9 L-arginyl-tRNA(arg) + 21 L-asparaginyl-tRNA(asn) + 25 L-aspartyl-tRNA(asp) + 12 L-cysteinyl-tRNA(cys) + 17 L-glutaminyl-tRNA(gln) + 25 L-glutamyl-tRNA(glu) + 13 L-histidyl-tRNA(his) + 18 L-isoleucyl-tRNA(ile) + 31 L-leucyl-tRNA(leu) + 35 L-lysyl-tRNA(lys) + 5 L-methionyl-tRNA(met) + 8 L-phenylalanyl-tRNA(phe) + 21 L-prolyl-tRNA(pro) + 18 L-seryl-tRNA(ser) + 22 L-threonyl-tRNA(thr) + 8 L-tryptophanyl-tRNA(trp) + 21 L-tyrosyl-tRNA(tyr) + 36 L-valyl-tRNA(val) → 1218 ADP + 1618 H+ + haptoglobin + 1218 Pi + 30 tRNA(ala) + 9 tRNA(arg) + 21 tRNA(asn) + 25 tRNA(asp) + 12 tRNA(cys) + 17 tRNA(gln) + 25 tRNA(glu) + 31 tRNA(gly) + 13 tRNA(his) + 18 tRNA(ile) + 31 tRNA(leu) + 35 tRNA(lys) + 5 tRNA(met) + 8 tRNA(phe) + 21 tRNA(pro) + 18 tRNA(ser) + 22 tRNA(thr) + 8 tRNA(trp) + 21 tRNA(tyr) + 36 tRNA(val) in the cytosol. MAR05161, no gene assigned. Closed in the default model.
- 2430 ATP + 62 glycyl-tRNA(gly) + 2431 H2O + 37 L-alanyl-tRNA(ala) + 42 L-arginyl-tRNA(arg) + 40 L-asparaginyl-tRNA(asn) + 36 L-aspartyl-tRNA(asp) + 48 L-cysteinyl-tRNA(cys) + 31 L-glutaminyl-tRNA(gln) + 56 L-glutamyl-tRNA(glu) + 24 L-histidyl-tRNA(his) + 22 L-isoleucyl-tRNA(ile) + 48 L-leucyl-tRNA(leu) + 49 L-lysyl-tRNA(lys) + 11 L-methionyl-tRNA(met) + 21 L-phenylalanyl-tRNA(phe) + 69 L-prolyl-tRNA(pro) + 56 L-seryl-tRNA(ser) + 61 L-threonyl-tRNA(thr) + 19 L-tryptophanyl-tRNA(trp) + 30 L-tyrosyl-tRNA(tyr) + 48 L-valyl-tRNA(val) → 2430 ADP + 3239 H+ + 2430 Pi + plasminogen + 37 tRNA(ala) + 42 tRNA(arg) + 40 tRNA(asn) + 36 tRNA(asp) + 48 tRNA(cys) + 31 tRNA(gln) + 56 tRNA(glu) + 62 tRNA(gly) + 24 tRNA(his) + 22 tRNA(ile) + 48 tRNA(leu) + 49 tRNA(lys) + 11 tRNA(met) + 21 tRNA(phe) + 69 tRNA(pro) + 56 tRNA(ser) + 61 tRNA(thr) + 19 tRNA(trp) + 30 tRNA(tyr) + 48 tRNA(val) in the cytosol. MAR05162, encoded by PLG. Closed in the default model.
- 1866 ATP + 49 glycyl-tRNA(gly) + 1867 H2O + 42 L-alanyl-tRNA(ala) + 44 L-arginyl-tRNA(arg) + 25 L-asparaginyl-tRNA(asn) + 35 L-aspartyl-tRNA(asp) + 26 L-cysteinyl-tRNA(cys) + 26 L-glutaminyl-tRNA(gln) + 51 L-glutamyl-tRNA(glu) + 13 L-histidyl-tRNA(his) + 22 L-isoleucyl-tRNA(ile) + 51 L-leucyl-tRNA(leu) + 29 L-lysyl-tRNA(lys) + 9 L-methionyl-tRNA(met) + 21 L-phenylalanyl-tRNA(phe) + 33 L-prolyl-tRNA(pro) + 38 L-seryl-tRNA(ser) + 36 L-threonyl-tRNA(thr) + 14 L-tryptophanyl-tRNA(trp) + 21 L-tyrosyl-tRNA(tyr) + 37 L-valyl-tRNA(val) → 1866 ADP + 2475 H+ + 1866 Pi + prothrombin + 42 tRNA(ala) + 44 tRNA(arg) + 25 tRNA(asn) + 35 tRNA(asp) + 26 tRNA(cys) + 26 tRNA(gln) + 51 tRNA(glu) + 49 tRNA(gly) + 13 tRNA(his) + 22 tRNA(ile) + 51 tRNA(leu) + 29 tRNA(lys) + 9 tRNA(met) + 21 tRNA(phe) + 33 tRNA(pro) + 38 tRNA(ser) + 36 tRNA(thr) + 14 tRNA(trp) + 21 tRNA(tyr) + 37 tRNA(val) in the cytosol. MAR05163, encoded by F2. Closed in the default model.
- 2094 ATP + 52 glycyl-tRNA(gly) + 2095 H2O + 61 L-alanyl-tRNA(ala) + 27 L-arginyl-tRNA(arg) + 34 L-asparaginyl-tRNA(asn) + 45 L-aspartyl-tRNA(asp) + 40 L-cysteinyl-tRNA(cys) + 17 L-glutaminyl-tRNA(gln) + 42 L-glutamyl-tRNA(glu) + 19 L-histidyl-tRNA(his) + 15 L-isoleucyl-tRNA(ile) + 65 L-leucyl-tRNA(leu) + 58 L-lysyl-tRNA(lys) + 10 L-methionyl-tRNA(met) + 28 L-phenylalanyl-tRNA(phe) + 32 L-prolyl-tRNA(pro) + 41 L-seryl-tRNA(ser) + 30 L-threonyl-tRNA(thr) + 8 L-tryptophanyl-tRNA(trp) + 26 L-tyrosyl-tRNA(tyr) + 48 L-valyl-tRNA(val) → MAM00186c + 2094 ADP + 2790 H+ + 2094 Pi + 61 tRNA(ala) + 27 tRNA(arg) + 34 tRNA(asn) + 45 tRNA(asp) + 40 tRNA(cys) + 17 tRNA(gln) + 42 tRNA(glu) + 52 tRNA(gly) + 19 tRNA(his) + 15 tRNA(ile) + 65 tRNA(leu) + 58 tRNA(lys) + 10 tRNA(met) + 28 tRNA(phe) + 32 tRNA(pro) + 41 tRNA(ser) + 30 tRNA(thr) + 8 tRNA(trp) + 26 tRNA(tyr) + 48 tRNA(val) in the cytosol. MAR05164, encoded by TFRC. Closed in the default model.
- 951 ATP + 18 glycyl-tRNA(gly) + 952 H2O + 39 L-alanyl-tRNA(ala) + 34 L-arginyl-tRNA(arg) + L-asparaginyl-tRNA(asn) + 11 L-aspartyl-tRNA(asp) + 2 L-cysteinyl-tRNA(cys) + 32 L-glutaminyl-tRNA(gln) + 40 L-glutamyl-tRNA(glu) + 2 L-histidyl-tRNA(his) + 2 L-isoleucyl-tRNA(ile) + 41 L-leucyl-tRNA(leu) + 13 L-lysyl-tRNA(lys) + 8 L-methionyl-tRNA(met) + 4 L-phenylalanyl-tRNA(phe) + 8 L-prolyl-tRNA(pro) + 14 L-seryl-tRNA(ser) + 12 L-threonyl-tRNA(thr) + 8 L-tryptophanyl-tRNA(trp) + 4 L-tyrosyl-tRNA(tyr) + 24 L-valyl-tRNA(val) → 951 ADP + apoE + 1264 H+ + 951 Pi + 39 tRNA(ala) + 34 tRNA(arg) + tRNA(asn) + 11 tRNA(asp) + 2 tRNA(cys) + 32 tRNA(gln) + 40 tRNA(glu) + 18 tRNA(gly) + 2 tRNA(his) + 2 tRNA(ile) + 41 tRNA(leu) + 13 tRNA(lys) + 8 tRNA(met) + 4 tRNA(phe) + 8 tRNA(pro) + 14 tRNA(ser) + 12 tRNA(thr) + 8 tRNA(trp) + 4 tRNA(tyr) + 24 tRNA(val) in the cytosol. MAR05165, encoded by APOE. Closed in the default model.
- 801 ATP + 11 glycyl-tRNA(gly) + 802 H2O + 23 L-alanyl-tRNA(ala) + 17 L-arginyl-tRNA(arg) + 5 L-asparaginyl-tRNA(asn) + 16 L-aspartyl-tRNA(asp) + 19 L-glutaminyl-tRNA(gln) + 30 L-glutamyl-tRNA(glu) + 6 L-histidyl-tRNA(his) + 41 L-leucyl-tRNA(leu) + 22 L-lysyl-tRNA(lys) + 4 L-methionyl-tRNA(met) + 8 L-phenylalanyl-tRNA(phe) + 10 L-prolyl-tRNA(pro) + 16 L-seryl-tRNA(ser) + 12 L-threonyl-tRNA(thr) + 5 L-tryptophanyl-tRNA(trp) + 7 L-tyrosyl-tRNA(tyr) + 15 L-valyl-tRNA(val) → 801 ADP + apoA1 + 1061 H+ + 801 Pi + 23 tRNA(ala) + 17 tRNA(arg) + 5 tRNA(asn) + 16 tRNA(asp) + 19 tRNA(gln) + 30 tRNA(glu) + 11 tRNA(gly) + 6 tRNA(his) + 41 tRNA(leu) + 22 tRNA(lys) + 4 tRNA(met) + 8 tRNA(phe) + 10 tRNA(pro) + 16 tRNA(ser) + 12 tRNA(thr) + 5 tRNA(trp) + 7 tRNA(tyr) + 15 tRNA(val) in the cytosol. MAR05166 (EC 3.4.24.19), encoded by BMP1. Closed in the default model.
- 315 ATP + 5 glycyl-tRNA(gly) + 316 H2O + 8 L-alanyl-tRNA(ala) + 3 L-asparaginyl-tRNA(asn) + 7 L-aspartyl-tRNA(asp) + 5 L-cysteinyl-tRNA(cys) + 5 L-glutaminyl-tRNA(gln) + 10 L-glutamyl-tRNA(glu) + L-histidyl-tRNA(his) + 4 L-isoleucyl-tRNA(ile) + 6 L-leucyl-tRNA(leu) + 12 L-lysyl-tRNA(lys) + 3 L-methionyl-tRNA(met) + 9 L-phenylalanyl-tRNA(phe) + 3 L-prolyl-tRNA(pro) + 7 L-seryl-tRNA(ser) + 4 L-threonyl-tRNA(thr) + L-tryptophanyl-tRNA(trp) + L-tyrosyl-tRNA(tyr) + 11 L-valyl-tRNA(val) → 315 ADP + 415 H+ + 315 Pi + thioredoxin + 8 tRNA(ala) + 3 tRNA(asn) + 7 tRNA(asp) + 5 tRNA(cys) + 5 tRNA(gln) + 10 tRNA(glu) + 5 tRNA(gly) + tRNA(his) + 4 tRNA(ile) + 6 tRNA(leu) + 12 tRNA(lys) + 3 tRNA(met) + 9 tRNA(phe) + 3 tRNA(pro) + 7 tRNA(ser) + 4 tRNA(thr) + tRNA(trp) + tRNA(tyr) + 11 tRNA(val) in the cytosol. MAR05167, no gene assigned. PMID 14702039, 15164053, 16097034, 1874447, 1998498, 2176490, 2785919, 3170595. Closed in the default model.
- 498 ATP + 10 glycyl-tRNA(gly) + 499 H2O + 11 L-alanyl-tRNA(ala) + 9 L-arginyl-tRNA(arg) + 4 L-asparaginyl-tRNA(asn) + 12 L-aspartyl-tRNA(asp) + 3 L-cysteinyl-tRNA(cys) + 10 L-glutaminyl-tRNA(gln) + 6 L-glutamyl-tRNA(glu) + 3 L-histidyl-tRNA(his) + 9 L-isoleucyl-tRNA(ile) + 15 L-leucyl-tRNA(leu) + 11 L-lysyl-tRNA(lys) + 4 L-methionyl-tRNA(met) + 6 L-phenylalanyl-tRNA(phe) + 12 L-prolyl-tRNA(pro) + 8 L-seryl-tRNA(ser) + 12 L-threonyl-tRNA(thr) + 2 L-tryptophanyl-tRNA(trp) + 2 L-tyrosyl-tRNA(tyr) + 17 L-valyl-tRNA(val) → 498 ADP + 666 H+ + mitothioredoxin + 498 Pi + 11 tRNA(ala) + 9 tRNA(arg) + 4 tRNA(asn) + 12 tRNA(asp) + 3 tRNA(cys) + 10 tRNA(gln) + 6 tRNA(glu) + 10 tRNA(gly) + 3 tRNA(his) + 9 tRNA(ile) + 15 tRNA(leu) + 11 tRNA(lys) + 4 tRNA(met) + 6 tRNA(phe) + 12 tRNA(pro) + 8 tRNA(ser) + 12 tRNA(thr) + 2 tRNA(trp) + 2 tRNA(tyr) + 17 tRNA(val) in the cytosol. MAR05168, no gene assigned. PMID 10591208, 12032145, 12080052, 15461802, 15489334, 16195549. Closed in the default model.
- 855 ATP + 21 glycyl-tRNA(gly) + 856 H2O + 21 L-alanyl-tRNA(ala) + 20 L-arginyl-tRNA(arg) + 11 L-asparaginyl-tRNA(asn) + 10 L-aspartyl-tRNA(asp) + 5 L-cysteinyl-tRNA(cys) + 17 L-glutaminyl-tRNA(gln) + 22 L-glutamyl-tRNA(glu) + 6 L-histidyl-tRNA(his) + 10 L-isoleucyl-tRNA(ile) + 31 L-leucyl-tRNA(leu) + 19 L-lysyl-tRNA(lys) + 12 L-methionyl-tRNA(met) + 6 L-phenylalanyl-tRNA(phe) + 12 L-prolyl-tRNA(pro) + 20 L-seryl-tRNA(ser) + 12 L-threonyl-tRNA(thr) + 5 L-tryptophanyl-tRNA(trp) + 4 L-tyrosyl-tRNA(tyr) + 21 L-valyl-tRNA(val) → 855 ADP + 1147 H+ + 855 Pi + STAR + 21 tRNA(ala) + 20 tRNA(arg) + 11 tRNA(asn) + 10 tRNA(asp) + 5 tRNA(cys) + 17 tRNA(gln) + 22 tRNA(glu) + 21 tRNA(gly) + 6 tRNA(his) + 10 tRNA(ile) + 31 tRNA(leu) + 19 tRNA(lys) + 12 tRNA(met) + 6 tRNA(phe) + 12 tRNA(pro) + 20 tRNA(ser) + 12 tRNA(thr) + 5 tRNA(trp) + 4 tRNA(tyr) + 21 tRNA(val) in the cytosol. MAR05169, no gene assigned. Closed in the default model.
- 579 ATP + 13 glycyl-tRNA(gly) + 580 H2O + 10 L-alanyl-tRNA(ala) + 4 L-arginyl-tRNA(arg) + 3 L-asparaginyl-tRNA(asn) + 9 L-aspartyl-tRNA(asp) + 8 L-cysteinyl-tRNA(cys) + 4 L-glutaminyl-tRNA(gln) + 11 L-glutamyl-tRNA(glu) + 3 L-histidyl-tRNA(his) + 12 L-isoleucyl-tRNA(ile) + 28 L-leucyl-tRNA(leu) + 11 L-lysyl-tRNA(lys) + 4 L-methionyl-tRNA(met) + 5 L-phenylalanyl-tRNA(phe) + 19 L-prolyl-tRNA(pro) + 20 L-seryl-tRNA(ser) + 10 L-threonyl-tRNA(thr) + 3 L-tryptophanyl-tRNA(trp) + 4 L-tyrosyl-tRNA(tyr) + 12 L-valyl-tRNA(val) → 579 ADP + GM2A + 767 H+ + 579 Pi + 10 tRNA(ala) + 4 tRNA(arg) + 3 tRNA(asn) + 9 tRNA(asp) + 8 tRNA(cys) + 4 tRNA(gln) + 11 tRNA(glu) + 13 tRNA(gly) + 3 tRNA(his) + 12 tRNA(ile) + 28 tRNA(leu) + 11 tRNA(lys) + 4 tRNA(met) + 5 tRNA(phe) + 19 tRNA(pro) + 20 tRNA(ser) + 10 tRNA(thr) + 3 tRNA(trp) + 4 tRNA(tyr) + 12 tRNA(val) in the cytosol. MAR05170, no gene assigned. Closed in the default model.
- 975 ATP + 28 glycyl-tRNA(gly) + 976 H2O + 38 L-alanyl-tRNA(ala) + 23 L-arginyl-tRNA(arg) + 5 L-asparaginyl-tRNA(asn) + 14 L-aspartyl-tRNA(asp) + 6 L-cysteinyl-tRNA(cys) + 7 L-glutaminyl-tRNA(gln) + 15 L-glutamyl-tRNA(glu) + 10 L-histidyl-tRNA(his) + 6 L-isoleucyl-tRNA(ile) + 37 L-leucyl-tRNA(leu) + 14 L-lysyl-tRNA(lys) + 14 L-methionyl-tRNA(met) + 10 L-phenylalanyl-tRNA(phe) + 26 L-prolyl-tRNA(pro) + 25 L-seryl-tRNA(ser) + 10 L-threonyl-tRNA(thr) + 3 L-tryptophanyl-tRNA(trp) + 14 L-tyrosyl-tRNA(tyr) + 20 L-valyl-tRNA(val) → 975 ADP + apocytochrome-C + 1308 H+ + 975 Pi + 38 tRNA(ala) + 23 tRNA(arg) + 5 tRNA(asn) + 14 tRNA(asp) + 6 tRNA(cys) + 7 tRNA(gln) + 15 tRNA(glu) + 28 tRNA(gly) + 10 tRNA(his) + 6 tRNA(ile) + 37 tRNA(leu) + 14 tRNA(lys) + 14 tRNA(met) + 10 tRNA(phe) + 26 tRNA(pro) + 25 tRNA(ser) + 10 tRNA(thr) + 3 tRNA(trp) + 14 tRNA(tyr) + 20 tRNA(val) in the cytosol. MAR05171, no gene assigned. Closed in the default model.
- 1050 ATP + 18 glycyl-tRNA(gly) + 1051 H2O + 22 L-alanyl-tRNA(ala) + 12 L-arginyl-tRNA(arg) + 12 L-asparaginyl-tRNA(asn) + 26 L-aspartyl-tRNA(asp) + 6 L-cysteinyl-tRNA(cys) + 14 L-glutaminyl-tRNA(gln) + 15 L-glutamyl-tRNA(glu) + 9 L-histidyl-tRNA(his) + 12 L-isoleucyl-tRNA(ile) + 39 L-leucyl-tRNA(leu) + 18 L-lysyl-tRNA(lys) + 8 L-methionyl-tRNA(met) + 20 L-phenylalanyl-tRNA(phe) + 15 L-prolyl-tRNA(pro) + 31 L-seryl-tRNA(ser) + 25 L-threonyl-tRNA(thr) + 7 L-tryptophanyl-tRNA(trp) + 13 L-tyrosyl-tRNA(tyr) + 28 L-valyl-tRNA(val) → 1050 ADP + glycogenin + 1389 H+ + 1050 Pi + 22 tRNA(ala) + 12 tRNA(arg) + 12 tRNA(asn) + 26 tRNA(asp) + 6 tRNA(cys) + 14 tRNA(gln) + 15 tRNA(glu) + 18 tRNA(gly) + 9 tRNA(his) + 12 tRNA(ile) + 39 tRNA(leu) + 18 tRNA(lys) + 8 tRNA(met) + 20 tRNA(phe) + 15 tRNA(pro) + 31 tRNA(ser) + 25 tRNA(thr) + 7 tRNA(trp) + 13 tRNA(tyr) + 28 tRNA(val) in the cytosol. MAR05172, no gene assigned. PMID 10395894, 10721716, 15489334, 8602861, 8661012. Closed in the default model.
- 1425 ATP + 32 glycyl-tRNA(gly) + 1426 H2O + 34 L-alanyl-tRNA(ala) + 22 L-arginyl-tRNA(arg) + 20 L-asparaginyl-tRNA(asn) + 22 L-aspartyl-tRNA(asp) + 10 L-cysteinyl-tRNA(cys) + 13 L-glutaminyl-tRNA(gln) + 31 L-glutamyl-tRNA(glu) + 16 L-histidyl-tRNA(his) + 25 L-isoleucyl-tRNA(ile) + 38 L-leucyl-tRNA(leu) + 35 L-lysyl-tRNA(lys) + 7 L-methionyl-tRNA(met) + 21 L-phenylalanyl-tRNA(phe) + 20 L-prolyl-tRNA(pro) + 43 L-seryl-tRNA(ser) + 25 L-threonyl-tRNA(thr) + 9 L-tryptophanyl-tRNA(trp) + 17 L-tyrosyl-tRNA(tyr) + 35 L-valyl-tRNA(val) → 1425 ADP + 1904 H+ + LPL + 1425 Pi + 34 tRNA(ala) + 22 tRNA(arg) + 20 tRNA(asn) + 22 tRNA(asp) + 10 tRNA(cys) + 13 tRNA(gln) + 31 tRNA(glu) + 32 tRNA(gly) + 16 tRNA(his) + 25 tRNA(ile) + 38 tRNA(leu) + 35 tRNA(lys) + 7 tRNA(met) + 21 tRNA(phe) + 20 tRNA(pro) + 43 tRNA(ser) + 25 tRNA(thr) + 9 tRNA(trp) + 17 tRNA(tyr) + 35 tRNA(val) in the cytosol. MAR05174, no gene assigned. Closed in the default model.
- 0.6 alanine + 0.377 arginine + 0.2881 asparagine + 0.359 aspartate + 0.145 cysteine + 0.386 glutamate + 0.322 glutamine + 0.538 glycine + 0.143 histidine + 0.324 isoleucine + 0.564 leucine + 0.57 lysine + 0.138 methionine + 0.219 phenylalanine + 0.313 proline + 0.43 serine + 0.386 threonine + 0.044 tryptophan + 0.182 tyrosine + 0.416 valine → [protein] in the cytosol. PROTEIN_BS, no gene assigned. Closed in the default model.